A KEGG organism pathway
Organism: Planococcus sp. PAMC 21323 (Prokaryotes > Bacteria > Bacilli > Planococcus)
The steps and any description are KEGG's general ones. This genome's genes are matched to them by orthology.

## Reaction sequence 1
Step 1: Acetyl-CoA + Oxaloacetate <=> Citrate. Citrate + CoA <=> Acetyl-CoA + H2O + Oxaloacetate (R00351, EC 2.3.3.1, 2.3.3.5). Catalysed by citrate synthase: Plano_0085, Plano_1108.
Step 2: Citrate <=> Isocitrate. Citrate <=> cis-Aconitate + H2O (R01325, EC 4.2.1.3). Catalysed by aconitate hydratase: Plano_1403. Then: Isocitrate <=> cis-Aconitate + H2O (R01900, EC 4.2.1.3). Catalysed by aconitate hydratase: Plano_1403. Alternatively: Citrate <=> Isocitrate (R01324, EC 4.2.1.3). Catalysed by aconitate hydratase: Plano_1403.
Step 3: Isocitrate => 2-Oxoglutarate. Isocitrate + NADP+ <=> Oxalosuccinate + NADPH + H+ (R01899, EC 1.1.1.42). Catalysed by isocitrate dehydrogenase: Plano_1109. Then: Oxalosuccinate <=> 2-Oxoglutarate + CO2 (R00268, EC 1.1.1.42). Catalysed by isocitrate dehydrogenase: Plano_1109. Alternatively: Isocitrate + NADP+ <=> 2-Oxoglutarate + CO2 + NADPH + H+ (R00267, EC 1.1.1.42). Catalysed by isocitrate dehydrogenase: Plano_1109.
Step 4: 2-Oxoglutarate + Enzyme N6-(lipoyl)lysine => [Dihydrolipoyllysine-residue succinyltransferase] S-succinyldihydrolipoyllysine. 2-Oxoglutarate + Thiamin diphosphate <=> 3-Carboxy-1-hydroxypropyl-ThPP + CO2 (R00621, EC 1.2.4.2). Catalysed by 2-oxoglutarate dehydrogenase E1 component: Plano_1613. Then: 3-Carboxy-1-hydroxypropyl-ThPP + Enzyme N6-(lipoyl)lysine <=> [Dihydrolipoyllysine-residue succinyltransferase] S-succinyldihydrolipoyllysine + Thiamin diphosphate (R03316, EC 1.2.4.2). Catalysed by 2-oxoglutarate dehydrogenase E1 component: Plano_1613. Alternatively: 2-Oxoglutarate + Enzyme N6-(lipoyl)lysine <=> [Dihydrolipoyllysine-residue succinyltransferase] S-succinyldihydrolipoyllysine + CO2 (R01700, EC 1.2.4.2). Catalysed by 2-oxoglutarate dehydrogenase E1 component: Plano_1613.
Step 5: [Dihydrolipoyllysine-residue succinyltransferase] S-succinyldihydrolipoyllysine <=> Succinyl-CoA + Enzyme N6-(dihydrolipoyl)lysine. Succinyl-CoA + Enzyme N6-(dihydrolipoyl)lysine <=> CoA + [Dihydrolipoyllysine-residue succinyltransferase] S-succinyldihydrolipoyllysine (R02570, EC 2.3.1.61). Catalysed by 2-oxoglutarate dehydrogenase E2 component (dihydrolipoamide succinyltransferase): Plano_1612.
Step 6: Enzyme N6-(dihydrolipoyl)lysine <=> Enzyme N6-(lipoyl)lysine. Enzyme N6-(dihydrolipoyl)lysine + NAD+ <=> Enzyme N6-(lipoyl)lysine + NADH + H+ (R07618, EC 1.8.1.4). Catalysed by dihydrolipoyl dehydrogenase: Plano_1366, Plano_2022.
Step 7: Succinyl-CoA <=> Succinate. ATP + Succinate + CoA <=> ADP + Orthophosphate + Succinyl-CoA (R00405, EC 6.2.1.5). Catalysed by succinyl-CoA synthetase alpha subunit: Plano_1905; succinyl-CoA synthetase beta subunit: Plano_1906. Alternatively: Succinyl-CoA + Acetate <=> Acetyl-CoA + Succinate (R10343, EC 2.8.3.18). Catalysed by succinyl-CoA:acetate CoA-transferase: Plano_2749, Plano_2752.
Step 8: Succinate <=> Fumarate. Quinone + Succinate <=> Hydroquinone + Fumarate (R02164, EC 1.3.5.1). Catalysed by succinate dehydrogenase flavoprotein subunit: Plano_1160; succinate dehydrogenase iron-sulfur subunit: Plano_1161; succinate dehydrogenase cytochrome b subunit: Plano_1159.
Step 9: Fumarate <=> (S)-Malate. (S)-Malate <=> Fumarate + H2O (R01082, EC 4.2.1.2). Catalysed by fumarate hydratase, class II: Plano_0331.
Step 10: (S)-Malate => Oxaloacetate. (S)-Malate + NAD+ <=> Oxaloacetate + NADH + H+ (R00342, EC 1.1.1.37). Catalysed by malate dehydrogenase: Plano_1110. Alternatively: (S)-Malate + Quinone <=> Oxaloacetate + Hydroquinone (R00361, EC 1.1.5.4). Catalysed by malate dehydrogenase (quinone): Plano_2960.

## Reaction sequence 2
Step 1: Pyruvate + Thiamin diphosphate => 2-(alpha-Hydroxyethyl)thiamine diphosphate. Pyruvate + Thiamin diphosphate <=> 2-(alpha-Hydroxyethyl)thiamine diphosphate + CO2 (R00014, EC 1.2.4.1). Catalysed by pyruvate dehydrogenase E1 component subunit alpha: Plano_2025; pyruvate dehydrogenase E1 component subunit beta: Plano_2024.
Step 2: 2-(alpha-Hydroxyethyl)thiamine diphosphate + Enzyme N6-(lipoyl)lysine <=> [Dihydrolipoyllysine-residue acetyltransferase] S-acetyldihydrolipoyllysine + Thiamin diphosphate (R03270, EC 1.2.4.1). Catalysed by pyruvate dehydrogenase E1 component subunit alpha: Plano_2025; pyruvate dehydrogenase E1 component subunit beta: Plano_2024.
Step 3: [Dihydrolipoyllysine-residue acetyltransferase] S-acetyldihydrolipoyllysine <=> Acetyl-CoA + Enzyme N6-(dihydrolipoyl)lysine. Acetyl-CoA + Enzyme N6-(dihydrolipoyl)lysine <=> CoA + [Dihydrolipoyllysine-residue acetyltransferase] S-acetyldihydrolipoyllysine (R02569, EC 2.3.1.12). Catalysed by pyruvate dehydrogenase E2 component (dihydrolipoyllysine-residue acetyltransferase): Plano_2023.
- Alternative to steps 1-3: Pyruvate => Acetyl-CoA. Pyruvate + CoA + NAD+ <=> Acetyl-CoA + CO2 + NADH + H+ (R00209, EC 1.2.1.104). Catalysed by pyruvate dehydrogenase E1 component subunit alpha: Plano_2025; pyruvate dehydrogenase E1 component subunit beta: Plano_2024; dihydrolipoyl dehydrogenase: Plano_1366, Plano_2022; pyruvate dehydrogenase E2 component (dihydrolipoyllysine-residue acetyltransferase): Plano_2023.
Step 4: Enzyme N6-(dihydrolipoyl)lysine <=> Enzyme N6-(lipoyl)lysine. Reaction R07618 (Plano_1366, Plano_2022), as in step 6 of reaction sequence 1.

## Further reactions
- Oxaloacetate => Phosphoenolpyruvate. ATP + Oxaloacetate <=> ADP + Phosphoenolpyruvate + CO2 (R00341, EC 4.1.1.49). Catalysed by phosphoenolpyruvate carboxykinase (ATP): Plano_1001.
- Pyruvate => Oxaloacetate. ATP + Pyruvate + HCO3- <=> ADP + Orthophosphate + Oxaloacetate (R00344, EC 6.4.1.1). Catalysed by pyruvate carboxylase: Plano_2007.

## Compounds on the reference map, across all species
Pyruvate; Acetyl-CoA; 2-Oxoglutarate; Oxaloacetate; Succinate; Thiamin diphosphate; Phosphoenolpyruvate; Succinyl-CoA; Fumarate; (S)-Malate; Citrate; Isocitrate; cis-Aconitate; 2-(alpha-Hydroxyethyl)thiamine diphosphate; Oxalosuccinate; 3-Carboxy-1-hydroxypropyl-ThPP; Enzyme N6-(lipoyl)lysine; Enzyme N6-(dihydrolipoyl)lysine; [Dihydrolipoyllysine-residue succinyltransferase] S-succinyldihydrolipoyllysine; [Dihydrolipoyllysine-residue acetyltransferase] S-acetyldihydrolipoyllysine

Name of this pathway: Citrate cycle (TCA cycle) - Planococcus sp. PAMC 21323
KEGG pathway pln00020
Class: Metabolism > Carbohydrate metabolism

The citrate cycle (TCA cycle, Krebs cycle) is an important aerobic pathway for the final steps of the oxidation of carbohydrates and fatty acids. The cycle starts with acetyl-CoA, the activated form of acetate, derived from glycolysis and pyruvate oxidation for carbohydrates and from beta oxidation of fatty acids. The two-carbon acetyl group in acetyl-CoA is transferred to the four-carbon compound of oxaloacetate to form the six-carbon compound of citrate. In a series of reactions two carbons in citrate are oxidized to CO2 and the reaction pathway supplies NADH for use in the oxidative phosphorylation and other metabolic processes. The pathway also supplies important precursor metabolites including 2-oxoglutarate. At the end of the cycle the remaining four-carbon part is transformed back to oxaloacetate. According to the genome sequence data, many organisms seem to lack genes for the full cycle, but contain genes for specific segments.

## Modules complete in this genome
- Citrate cycle, first carbon oxidation, oxaloacetate => 2-oxoglutarate (M00010)
- Citrate cycle, second carbon oxidation, 2-oxoglutarate => oxaloacetate (M00011)
- Gluconeogenesis, oxaloacetate => fructose-6P (M00003)
- Citrate cycle (TCA cycle, Krebs cycle) (M00009)
- Pyruvate oxidation, pyruvate => acetyl-CoA (M00307)

## Related pathways
- Glycolysis / Gluconeogenesis; Ascorbate and aldarate metabolism; Fatty acid biosynthesis; Fatty acid degradation; Oxidative phosphorylation; Arginine biosynthesis; Alanine, aspartate and glutamate metabolism; Valine, leucine and isoleucine degradation; Tyrosine metabolism; D-Amino acid metabolism; Glyoxylate and dicarboxylate metabolism
